# Cardiolipin Biosynthesis CL(22:5(4Z,7Z,10Z,13Z,16Z)/16:1(9Z)/22:5(7Z,10Z,13Z,16Z,19Z)/20:4(5Z,8Z,11Z,14Z)) (SMP0029860, PW030737)

Organism: Homo sapiens
Category: Metabolic

## Steps
1. NADH + Dihydroxyacetone phosphate + Hydrogen Ion => NAD + Glycerol 3-phosphate; catalysed by Glycerol-3-phosphate dehydrogenase [NAD(+)], cytoplasmic (GPD1)
2. Osbondoyl-CoA + Glycerol 3-phosphate => Coenzyme A + LPA(22:5(4Z,7Z,10Z,13Z,16Z)/0:0); catalysed by Glycerol-3-phosphate acyltransferase 1, mitochondrial (GPAM)
3. LPA(22:5(4Z,7Z,10Z,13Z,16Z)/0:0) + Palmitoleyl-CoA => Coenzyme A + PA(22:5(4Z,7Z,10Z,13Z,16Z)/16:1(9Z)); catalysed by 1-acyl-sn-glycerol-3-phosphate acyltransferase epsilon (AGPAT5)
4. Cytidine triphosphate + PA(22:5(4Z,7Z,10Z,13Z,16Z)/16:1(9Z)) => CDP-DG(22:5(4Z,7Z,10Z,13Z,16Z)/16:1(9Z)) + Pyrophosphate; catalysed by Phosphatidate cytidylyltransferase 2 (CDS2); EC 2.7.7.41
5. CDP-DG(22:5(4Z,7Z,10Z,13Z,16Z)/16:1(9Z)) + Glycerol 3-phosphate => Cytidine monophosphate + PGP(22:5(4Z,7Z,10Z,13Z,16Z)/16:1(9Z)); catalysed by CDP-diacylglycerol--glycerol-3-phosphate 3-phosphatidyltransferase, mitochondrial (PGS1); EC 2.7.8.5
6. Water + PGP(22:5(4Z,7Z,10Z,13Z,16Z)/16:1(9Z)) => PG(22:5(4Z,7Z,10Z,13Z,16Z)/16:1(9Z)) + Phosphate; catalysed by Phosphatidylglycerophosphatase and protein-tyrosine phosphatase 1 (PTPMT1)
7. CDP-DG(22:5(7Z,10Z,13Z,16Z,19Z)/20:4(5Z,8Z,11Z,14Z)) + PG(22:5(4Z,7Z,10Z,13Z,16Z)/16:1(9Z)) => Cytidine monophosphate + CL(22:5(4Z,7Z,10Z,13Z,16Z)/16:1(9Z)/22:5(7Z,10Z,13Z,16Z,19Z)/20:4(5Z,8Z,11Z,14Z)); catalysed by Cardiolipin synthase (CRLS1)

## Linked pathways
Glycolysis via Dihydroxyacetone phosphate

## Proteins
Phosphatidate cytidylyltransferase 2 (CDS2, O95674); Cardiolipin synthase (CRLS1, Q9UJA2); CDP-diacylglycerol--glycerol-3-phosphate 3-phosphatidyltransferase, mitochondrial (PGS1, Q32NB8); Glycerol-3-phosphate acyltransferase 1, mitochondrial (GPAM, Q9HCL2); Glycerol-3-phosphate dehydrogenase [NAD(+)], cytoplasmic (GPD1, P21695); Phosphatidylglycerophosphatase and protein-tyrosine phosphatase 1 (PTPMT1, Q8WUK0); 1-acyl-sn-glycerol-3-phosphate acyltransferase epsilon (AGPAT5, Q9NUQ2)

## Metabolites
CDP-DG(22:5(4Z,7Z,10Z,13Z,16Z)/16:1(9Z)); CDP-DG(22:5(7Z,10Z,13Z,16Z,19Z)/20:4(5Z,8Z,11Z,14Z)); CL(22:5(4Z,7Z,10Z,13Z,16Z)/16:1(9Z)/22:5(7Z,10Z,13Z,16Z,19Z)/20:4(5Z,8Z,11Z,14Z)); Coenzyme A; Cytidine monophosphate; Cytidine triphosphate; Dihydroxyacetone phosphate; Glycerol 3-phosphate; Hydrogen Ion; LPA(22:5(4Z,7Z,10Z,13Z,16Z)/0:0); NAD; NADH; Osbondoyl-CoA; PA(22:5(4Z,7Z,10Z,13Z,16Z)/16:1(9Z)); PG(22:5(4Z,7Z,10Z,13Z,16Z)/16:1(9Z)); PGP(22:5(4Z,7Z,10Z,13Z,16Z)/16:1(9Z)); Palmitoleyl-CoA; Phosphate; Pyrophosphate; Water

## Description
Cardiolipin (CL) is an important component of the inner mitochondrial membrane where it constitutes about 20% of the total lipid composition. It is essential for the optimal function of numerous enzymes that are involved in mitochondrial energy metabolism. (Wikipedia) Cardiolipin biosynthesis occurs mainly in the mitochondria, but there also exists an alternative synthesis route for CDP-diacylglycerol that takes place in the endoplasmic reticulum. This second route may supplement this pathway. All membrane-localized enzymes are coloured dark green in the image. First, dihydroxyacetone phosphate (or glycerone phosphate) from glycolysis is used by the cytosolic enzyme glycerol-3-phosphate dehydrogenase [NAD(+)] to synthesize sn-glycerol 3-phosphate. Second, the mitochondrial outer membrane enzyme glycerol-3-phosphate acyltransferase esterifies an acyl-group to the sn-1 position of sn-glycerol 3-phosphate to form 1-acyl-sn-glycerol 3-phosphate (lysophosphatidic acid or LPA). Third, the enzyme 1-acyl-sn-glycerol-3-phosphate acyltransferase converts LPA into phosphatidic acid (PA or 1,2-diacyl-sn-glycerol 3-phosphate) by esterifying an acyl-group to the sn-2 position of the glycerol backbone. PA is then transferred to the inner mitochondrial membrane to continue cardiolipin synthesis. Fourth, magnesium-dependent phosphatidate cytidylyltransferase catalyzes the conversion of PA into CDP-diacylglycerol. Fifth, CDP-diacylglycerol--glycerol-3-phosphate 3-phosphatidyltransferase synthesizes phosphatidylglycerophosphate (PGP). Sixth, phosphatidylglycerophosphatase and protein-tyrosine phosphatase dephosphorylates PGP to form phosphatidylglycerol (PG). Last, cardiolipin synthase catalyzes the synthesis of cardiolipin by transferring a phosphatidyl group from a second CDP-diacylglycerol to PG. It requires a divalent metal cation cofactor.

## References
PMID 16678169, PMID 21173190, PMID 22409430, PMID 18238778, PMID 16460752, PMID 24549054, PMID 7772607, PMID 14702039, PMID 17974005